Reactions with no subsystem in Lactobacillus amylovorus (strain GRL 1118)
Subsystem of Path2Models BMID000000142174, a genome-scale metabolic model of Lactobacillus amylovorus (strain GRL 1118). It holds 4 reactions and 4 genes.

1. succinate:acceptor oxidoreductase (MNXR56677_i), EC 1.3.99.1
   AH2 + fumarate(2-) <=> succinate(2-) + an oxidized electron acceptor  (intracellular)
   Genes: LAB52_RS04060 [LAB52_03950] or LAB52_RS04600 [LAB52_04515]

2. O3-acetyl-L-serine:thiosulfate 2-amino-2-carboxyethyltransferase (reducing, L-cysteine-forming) (MNXR15807_i), EC 2.5.1.47, 2.5.1.49, 4.2.99.8
   H(+) + thioredoxin + trioxidosulfanidosulfate(1-) + O-acetyl-L-serine zwitterion <=> thioredoxin disulfide + acetate + L-cysteine zwitterion + HSO(3)(-)  (intracellular)
   Genes: cysK [LAB52_06355]

3. Cystathionine L-homocysteine-lyase (deaminating) (MNXR14767_i), EC 4.4.1.8
   H2O + cystathionine <=> homocysteine zwitterion + NH4(+) + pyruvate  (intracellular)
   Genes: LAB52_RS03845 [LAB52_03735]

4. BIOMASS_REACTION
   glycine + L-tyrosine zwitterion + L-aspartate(1-) + L-lysinium(1+) + L-threonine zwitterion + L-isoleucine zwitterion + L-leucine zwitterion + L-valine zwitterion + L-argininium(1+) + L-asparagine zwitterion + glutamate(1-) + L-glutamine zwitterion + L-proline + L-histidine zwitterion + L-alanine zwitterion + L-serine + L-cysteine zwitterion + L-methionine zwitterion + L-phenylalanine + L-tryptophan zwitterion + AMP + GMP(3-) + CMP + UMP(2-) + dAMP + dGMP(2-) + dCMP(2-) + dTMP + glycogen + ATP => ADP + phosphate + biomass  (biomass)

Genes: LAB52_RS04060, LAB52_RS04600, cysK, LAB52_RS03845